NAD metabolism in Lactococcus lactis subsp lactis CV56
Subsystem of AGORA2 Lactococcus lactis subsp lactis CV56, a genome-scale metabolic model of Lactococcus lactis subsp lactis CV56, version 2.01. It holds 12 reactions and 10 genes.
Reactions are grouped by the subsystem they have in other AGORA2 strains.

- ATP + NAD+ → ADP + H+ + NADP+ in the cytoplasm. NAD Kinase (EC 2.7.1.23), encoded by CVCAS_RS01835.
- dTTP + NAD+ → dTDP + H+ + NADP+ in the cytoplasm. NAD kinase (dTTP) (EC 2.7.1.23), encoded by CVCAS_RS01835.
- ATP + H+ + NMN → NAD+ + Diphosphate in the cytoplasm. nicotinamide-nucleotide adenylyltransferase (EC 2.7.7.1, 2.7.7.18), encoded by CVCAS_RS10065.
- ADP + H+ + NMN → ATP + N-Ribosylnicotinamide in the cytoplasm. NMN phosphatase (EC 3.1.3.2), encoded by CVCAS_RS10065.
- phosphate + N-Ribosylnicotinamide ⇌ H+ + Nicotinamide + alpha-D-Ribose 1-phosphate in the cytoplasm. Purine-Nucleoside Phosphorylase (EC 2.4.2.-, 2.4.2.1), encoded by CVCAS_RS04640 or CVCAS_RS04160.
- H2O + Nicotinamide → Nicotinate + Ammonium in the cytoplasm. nicotinamidase (EC 3.5.1.19), encoded by CVCAS_RS01345.
- H+ + Nicotinate + 5-Phospho-alpha-D-ribose 1-diphosphate → Nicotinate D-ribonucleotide + Diphosphate in the cytoplasm. NAPRTase (EC 2.4.2.11), encoded by CVCAS_RS05520.
- ATP + H+ + Nicotinate D-ribonucleotide → Deamino-NAD+ + Diphosphate in the cytoplasm. Nicotinate-Nucleotide Adenylyltransferase (EC 2.7.7.1, 2.7.7.18), encoded by 929102.3.1108.peg or 929102.3.215.peg.
- ATP + Deamino-NAD+ + Ammonium → AMP + H+ + NAD+ + Diphosphate in the cytoplasm. NAD synthase (nh3) (EC 6.3.1.5, 6.3.5.1), encoded by 929102.3.1111.peg.
- 5,6-Dimethylbenzimidazole + Nicotinate D-ribonucleotide → N1-(5-Phospho-alpha-D-ribosyl)-5,6-dimethylbenzimidazole + H+ + Nicotinate in the cytoplasm. Nicotinate-nucleotide dimethylbenzimidazole phosphoribosyltransferase (EC 2.4.2.21), no gene assigned.
- H+ + Nicotinate + alpha-D-Ribose 1-phosphate ⇌ Nicotinate D-ribonucleoside + phosphate in the cytoplasm. nucleotide phosphatase (EC 2.4.2.1), encoded by CVCAS_RS04640.
- H2O + Nicotinate D-ribonucleotide → Nicotinate D-ribonucleoside + phosphate in the cytoplasm. Nicotinate D-Ribonucleotide Phosphohydrolase (EC 3.1.3.-, 3.1.3.5), encoded by CVCAS_RS05485.

Genes: CVCAS_RS01835, 929102.3.1111.peg, CVCAS_RS05520, CVCAS_RS10065, CVCAS_RS01345, 929102.3.1108.peg, 929102.3.215.peg, CVCAS_RS04640, CVCAS_RS05485, CVCAS_RS04160